2702.93 (emmamglass/Gardnerella_Pangenome): Glycerophospholipid metabolism
Organism: Gardnerella vaginalis
8 reactions and 11 genes.
The model file names no subsystems; reactions are grouped by the subsystem or pathway that their identifiers have in BiGG, VMH, KEGG or MetaCyc, so a group may be only a fragment of its pathway.
Identifiers like caba:SBC2_45820 are KEGG genes, often of other species, which seem to stand in for this genome's matching genes.

1. cardiolipin synthase (rxn07267_c), EC 2.7.8.-
   2 Phosphatidylglycerol <-> Glycerol + Cardiolipin  (cytosol)
   Genes: caba:SBC2_45820 or rix:RO1_27020 or csep:CP523_07045

2. Cdp-Diacylglycerol:Phosphatidylglycerol 3-Phosphatidyltransferase (rxn06081_c), EC 2.7.8.-
   CDP-diacylglycerol + Phosphatidylglycerol <-> Cardiolipin + CMP + H+  (cytosol)
   Genes: sij:SCIP_0709 or frp:AX769_01730

3. Phsophatidyl-L-serine carboxy-lyase (rxn06090_c), EC 4.1.1.65
   ps_BS + H+ <-> Phosphatidylethanolamine + CO2  (cytosol)
   Genes: tth:TT_C0815

4. 2-Acyl-sn-glycero-3-phosphoethanolamine O-acyltransferase (rxn06803_c), EC 2.3.1.40
   L-1-Lysophosphatidylethanolamine + Acyl-[acyl-carrier protein] <-> Phosphatidylethanolamine + ACP  (cytosol)
   Genes: nio:NITINOP_1934

5. CTP:phosphatidate cytidyltransferase (rxn06043_c), EC 2.7.7.41
   CTP + 1,2-diacyl-sn-glycerol 3-phosphate <-> PPi + CDP-diacylglycerol  (cytosol)
   Genes: pdo:PSDT_0781

6. CDPdiacylglycerol:sn-glycerol-3-phosphate 3-phosphatidyltransferase (rxn06045_c), EC 2.7.8.5
   Glycerol-3-phosphate + CDP-diacylglycerol <-> Phosphatidylglycerophosphate + CMP + H+  (cytosol)
   Genes: sij:SCIP_0670 or sij:SCIP_0777

7. 1.1.1.8-RXN (rxn37873_c), EC 1.1.1.94
   NAD + Glycerol-3-phosphate <-> NADH + H+ + Glycerone-phosphate  (cytosol)
   Genes: bang:BBAG_0165

8. Glycerol-3-Phosphate Dehydrogenase (Nad(P)+)-(Nadp) (rxn31786_c), EC 1.1.1.94
   NADP + Glycerol-3-phosphate <-> NADPH + H+ + Glycerone-phosphate  (cytosol)
   Genes: bang:BBAG_0165

Genes: sij:SCIP_0709, frp:AX769_01730, caba:SBC2_45820, rix:RO1_27020, csep:CP523_07045, tth:TT_C0815, pdo:PSDT_0781, nio:NITINOP_1934, bang:BBAG_0165, sij:SCIP_0670, sij:SCIP_0777